Starch and sucrose metabolism in Staphylococcus lugdunensis VCU139
Subsystem of AGORA2 Staphylococcus lugdunensis VCU139, a genome-scale metabolic model of Staphylococcus lugdunensis VCU139, version 2.01. It holds 7 reactions and 10 genes.

1. beta-fructofuranosidase (FFSD), EC 3.2.1.26
   H2O + Sucrose 6-phosphate → D-Fructose + D-Glucose 6-phosphate  (cytosol)

2. 3 phospho D glyceroyl phosphate alpha D glucose 1 phosphate 6 phosphotransferase (G16BPS)
   3-Phospho-D-glyceroyl phosphate + D-Glucose 1-phosphate ⇌ 3-Phospho-D-glycerate + Alpha-D-Glucose 1,6-bisphosphate  (cytosol)
   Genes: pfkA [WP_002458875.1] or SEVCU139_RS06900

3. Alpha-Glucosidase (MALT), EC 3.2.1.20
   H2O + Maltose → 2 D-glucose  (cytosol)
   Genes: AL499_RS01395 [WP_037555001.1] or SEVCU139_RS00685

4. Sucrose:sucrose 1F-beta-D-fructosyltransferase (S1FBFRCTSLT)
   2 Sucrose ⇌ 1F-beta-D-Fructosylsucrose + D-glucose  (cytosol)
   Genes: SEVCU139_RS08265 or AL499_RS11670 [WP_002492724.1]

5. maltose-6-phosphate hydrolase (MALT6PH), EC 3.2.1.122
   H2O + Maltose 6-phosphate → D-Glucose 6-phosphate + D-glucose  (cytosol)

6. maltose O-acetyltransferase (MALTATr), EC 2.3.1.79
   Acetyl-CoA + Maltose ⇌ Acetyl-maltose + CoA  (cytosol)
   Genes: SEVCU139_RS06115 or WP_002492463.1 or SEVCU139_RS05640

7. trehalose-6-phosphate hydrolase (TRE6PH), EC 3.2.1.93
   H2O + alpha,alpha-Trehalose 6-phosphate → D-Glucose 6-phosphate + D-glucose  (cytosol)
   Genes: SEVCU139_RS03140

Genes: pfkA, SEVCU139_RS06900, AL499_RS01395, SEVCU139_RS00685, SEVCU139_RS06115, WP_002492463.1, SEVCU139_RS05640, SEVCU139_RS08265, AL499_RS11670, SEVCU139_RS03140